Path2Models BMID000000140619: Butanoate metabolism
Organism: Bacillus cereus F837/76
32 reactions and 65 genes.
The model assigns no subsystems; reactions are grouped by the KEGG pathway of their KEGG reaction, so a group may be only a fragment of its pathway. Arrows are two-way because the pipeline did not curate directions.

reaction | equation | compartment | EC | gene rule | PMID
(S)-3-Hydroxybutanoyl-CoA hydro-lyase | H2O + crotonoyl-CoA(4-) ⇌ (S)-3-hydroxybutanoyl-CoA(4-) | intracellular | 4.2.1.-, 4.2.1.116, 4.2.1.17, 4.2.1.55 | bcf_22640 or MetaCyc_GHGC_917_MONOMER or MetaCyc_GHGC_1329_MONOMER or MetaCyc_GHGC_2897_MONOMER or MetaCyc_GHGC_3476_MONOMER or MetaCyc_GHGC_4528_MONOMER or MetaCyc_GHGC_5026_MONOMER | -
(S)-3-Hydroxybutanoyl-CoA:NAD+ oxidoreductase | H(+) + NADH(2-) + acetoacetyl-CoA(4-) ⇌ (S)-3-hydroxybutanoyl-CoA(4-) + NAD(+) | intracellular | 1.1.1.157, 1.1.1.211, 1.1.1.35 | bcf_25130 or bcf_26825 | -
(S)-3-Hydroxybutanoyl-CoA:NADP+ oxidoreductase | H(+) + acetoacetyl-CoA(4-) + NADPH ⇌ (S)-3-hydroxybutanoyl-CoA(4-) + NADP(+) | intracellular | 1.1.1.157, 1.1.1.35 | bcf_26825 or bcf_25130 | -
Succinate-semialdehyde:NADP+ oxidoreductase | 2 H(+) + succinate(2-) + NADPH ⇌ 4-oxobutanoate + H2O + NADP(+) | intracellular | 1.2.1.16, 1.2.1.79 | bcf_01860 or MetaCyc_GHGC_372_MONOMER | -
(R)-3-Hydroxybutanoyl-CoA:NADP+ oxidoreductase | H(+) + acetoacetyl-CoA(4-) + NADPH ⇌ (R)-3-hydroxybutanoyl-CoA(4-) + NADP(+) | intracellular | 1.1.1.36 | bcf_06665 | -
R04254 | CoA + poly(3-hydroxybutyrate) ⇌ (R)-3-hydroxybutanoyl-CoA(4-) | intracellular | 2.3.1.- | bcf_06670 | -
(3R)-3-Hydroxybutanoyl-CoA hydro-lyase | H2O + crotonoyl-CoA(4-) ⇌ (R)-3-hydroxybutanoyl-CoA(4-) | intracellular | 1.1.1.36, 4.2.1.55 | MetaCyc_GHGC_917_MONOMER or MetaCyc_GHGC_1329_MONOMER | -
butanoyl-CoA:NADP+ 2,3-oxidoreductase | H(+) + crotonoyl-CoA(4-) + NADPH ⇌ butanoyl-CoA + NADP(+) | intracellular | 1.3.1.86 | MetaCyc_GHGC_2343_MONOMER or MetaCyc_GHGC_5024_MONOMER or MetaCyc_GHGC_5363_MONOMER or MetaCyc_GHGC_5364_MONOMER | -
butanoyl-CoA:phosphate butanoyltransferase | CoA + butanoyl phosphate(2-) ⇌ butanoyl-CoA + phosphate | intracellular | 2.3.1.19 | bcf_20705 or MetaCyc_GHGC_4141_MONOMER | -
butanal:NAD+ oxidoreductase (CoA-acylating) | H(+) + NADH(2-) + butanoyl-CoA ⇌ butanal + CoA + NAD(+) | intracellular | 1.2.1.10, 1.2.1.57 | bcf_10210 or bcf_21740 | -
R03545 | H(+) + butanal + NADPH ⇌ butan-1-ol + NADP(+) | intracellular | 1.1.1.- | - | -
R03544 | H(+) + NADH(2-) + butanal ⇌ butan-1-ol + NAD(+) | intracellular | 1.1.1.- | MetaCyc_GHGC_3688_MONOMER | -
(R)-3-Hydroxybutanoate:NAD+ oxidoreductase | (R)-3-hydroxybutanoate + NAD(+) ⇌ H(+) + NADH(2-) + acetoacetate | intracellular | 1.1.1.30 | bcf_20045 or MetaCyc_GHGC_1713_MONOMER or MetaCyc_GHGC_4009_MONOMER | -
(S)-3-hydroxy-3-methylglutaryl-CoA acetoacetate-lyase (acetyl-CoA-forming) | acetoacetate + acetyl-CoA(4-) ⇌ (3S)-3-hydroxy-3-methylglutaryl-CoA(5-) | intracellular | 4.1.3.4 | bcf_12765 or MetaCyc_GHGC_2553_MONOMER | -
Succinate-semialdehyde:NAD+ oxidoreductase | 2 H(+) + NADH(2-) + succinate(2-) ⇌ 4-oxobutanoate + H2O + NAD(+) | intracellular | 1.2.1.16, 1.2.1.24 | bcf_01860 | -
4-Hydroxybutanoate:NAD+ oxidoreductase | H(+) + NADH(2-) + 4-oxobutanoate ⇌ 4-hydroxybutyrate + NAD(+) | intracellular | 1.1.1.61 | MetaCyc_GHGC_2229_MONOMER | -
acetyl-CoA: 4-hydroxybutanoate CoA transferase | acetyl-CoA(4-) + 4-hydroxybutyrate ⇌ 4-hydroxybutyryl-CoA(4-) + acetate | intracellular | 2.8.3.- | - | -
4-hydroxybutanoyl-CoA hydro-lyase | H2O + vinylacetyl-CoA(4-) ⇌ 4-hydroxybutyryl-CoA(4-) | intracellular | 4.2.1.120 | MetaCyc_GHGC_2034_MONOMER | -
Butanoyl-CoA:acetate CoA-transferase | acetyl-CoA(4-) + butyrate ⇌ butanoyl-CoA + acetate | intracellular | 2.8.3.8 | bcf_11495 or MetaCyc_GHGC_2300_MONOMER | -
Butanoate:CoA ligase (AMP-forming) | diphosphate(3-) + AMP + butanoyl-CoA ⇌ CoA + ATP + butyrate | intracellular | 6.2.1.2, 6.2.1.30 | bcf_11495 | -
ATP:butanoate 1-phosphotransferase | ATP + butyrate ⇌ butanoyl phosphate(2-) + ADP | intracellular | 2.7.2.7 | bcf_20695 or MetaCyc_GHGC_4139_MONOMER | -
4-aminobutanoate:2-oxoglutarate aminotransferase | 4-oxobutanoate + L-glutamate ⇌ 4-aminobutanoate + 2-oxoglutarate | intracellular | 2.6.1.19 | bcf_01850 or MetaCyc_GHGC_370_MONOMER | -
4-aminobutyrate transaminase (pyruvate dependent) | 4-oxobutanoate + L-alanine zwitterion ⇌ 4-aminobutanoate + pyruvate | intracellular | 2.6.1.-, 2.6.1.96 | bcf_01850 | -
L-glutamate 1-carboxy-lyase (4-aminobutanoate-forming) | H(+) + L-glutamate ⇌ CO(2) + 4-aminobutanoate | intracellular | 4.1.1.15, 4.1.1.19 | MetaCyc_GHGC_1560_MONOMER | -
pyruvate:pyruvate acetaldehydetransferase (decarboxylating) | H(+) + 2 pyruvate ⇌ CO(2) + 2-acetyllactate | intracellular | 2.2.1.6, 4.1.3.18 | bcf_04480 or bcf_07075 or bcf_07080 or bcf_09060 or bcf_09065 or MetaCyc_GHGC_896_MONOMER or MetaCyc_GHGC_1415_MONOMER or MetaCyc_GHGC_1416_MONOMER or MetaCyc_GHGC_1812_MONOMER or MetaCyc_GHGC_1813_MONOMER | -
2-Acetolactate carboxy-lyase | H(+) + 2-acetyllactate ⇌ CO(2) + (R)-acetoin | intracellular | 4.1.1.5 | bcf_04485 or MetaCyc_GHGC_897_MONOMER | -
pyruvate:ferredoxin 2-oxidoreductase (CoA-acetylating) | H(+) + CO(2) + reduced ferredoxin + acetyl-CoA(4-) ⇌ CoA + oxidized ferredoxin + pyruvate | intracellular | 1.2.7.-, 1.2.7.1 | bcf_02490 or bcf_13570 or bcf_13575 or bcf_13580 or bcf_13585 or bcf_19720 or bcf_19725 or bcf_19730 or bcf_19735 or bcf_20690 | -
Acetyl-CoA:formate C-acetyltransferase | CoA + pyruvate ⇌ acetyl-CoA(4-) + formate | intracellular | 1.97.1.4, 2.3.1.54 | bcf_02490 or bcf_13570 or bcf_13575 or bcf_13580 or bcf_13585 or bcf_19720 or bcf_19725 or bcf_19730 or bcf_19735 or bcf_20690 or MetaCyc_GHGC_498_MONOMER | -
Acetyl-CoA:acetyl-CoA C-acetyltransferase | CoA + acetoacetyl-CoA(4-) ⇌ 2 acetyl-CoA(4-) | intracellular | 2.3.1.16, 2.3.1.9 | bcf_17995 or bcf_20010 or bcf_26830 | -
Succinate:ubiquinone oxidoreductase | succinate(2-) + Ubiquinone ⇌ Ubiquinol + fumarate(2-) | intracellular | 1.3.5.1 | bcf_22600 or bcf_22605 or bcf_22610 | -
Maleate cis-trans-isomerase | fumarate(2-) ⇌ maleate(2-) | intracellular | 5.2.1.1 | - | -
Vinylacetyl-CoA delta3-delta2-isomerase | crotonoyl-CoA(4-) ⇌ vinylacetyl-CoA(4-) | intracellular | 5.3.3.3 | MetaCyc_GHGC_2034_MONOMER | -

Genes: bcf_25130, bcf_26825, bcf_22640, MetaCyc_GHGC_917_MONOMER, MetaCyc_GHGC_1329_MONOMER, MetaCyc_GHGC_2897_MONOMER, MetaCyc_GHGC_3476_MONOMER, MetaCyc_GHGC_4528_MONOMER, MetaCyc_GHGC_5026_MONOMER, bcf_17995, bcf_20010, bcf_26830, bcf_12765, MetaCyc_GHGC_2553_MONOMER, bcf_20045, MetaCyc_GHGC_1713_MONOMER, MetaCyc_GHGC_4009_MONOMER, bcf_01860, MetaCyc_GHGC_372_MONOMER, bcf_01850, MetaCyc_GHGC_370_MONOMER, bcf_04480, bcf_07075, bcf_07080, bcf_09060, bcf_09065, MetaCyc_GHGC_896_MONOMER, MetaCyc_GHGC_1415_MONOMER, MetaCyc_GHGC_1416_MONOMER, MetaCyc_GHGC_1812_MONOMER, MetaCyc_GHGC_1813_MONOMER, bcf_02490, bcf_13570, bcf_13575, bcf_13580, bcf_13585, bcf_19720, bcf_19725, bcf_19730, bcf_19735, bcf_20690, MetaCyc_GHGC_498_MONOMER, bcf_06665, bcf_06670, bcf_20705, MetaCyc_GHGC_4141_MONOMER, bcf_10210, bcf_21740, bcf_11495, MetaCyc_GHGC_2300_MONOMER, bcf_20695, MetaCyc_GHGC_4139_MONOMER, bcf_04485, MetaCyc_GHGC_897_MONOMER, bcf_22600, bcf_22605, bcf_22610, MetaCyc_GHGC_2343_MONOMER, MetaCyc_GHGC_5024_MONOMER, MetaCyc_GHGC_5363_MONOMER, MetaCyc_GHGC_5364_MONOMER, MetaCyc_GHGC_3688_MONOMER, MetaCyc_GHGC_1560_MONOMER, MetaCyc_GHGC_2034_MONOMER, MetaCyc_GHGC_2229_MONOMER